A KEGG organism pathway
Organism: Escherichia coli O8 IAI1 (commensal) (Prokaryotes > Bacteria > Enterobacteria > Escherichia)
Derived from the reference map by orthology, which does not show that the pathway is active here.

Reaction sequence 1
(1) Sulfate <=> Adenylyl sulfate. ATP + Sulfate <=> Diphosphate + Adenylyl sulfate (R00529, EC 2.7.7.4). Catalysed by sulfate adenylyltransferase subunit 1: cysN (ECIAI1_2853); sulfate adenylyltransferase subunit 2: cysD (ECIAI1_2854).
(2) Adenylyl sulfate => 3'-Phosphoadenylyl sulfate. ATP + Adenylyl sulfate <=> ADP + 3'-Phosphoadenylyl sulfate (R00509, EC 2.7.1.25). Catalysed by adenylylsulfate kinase: cysC (ECIAI1_2852).
(3) 3'-Phosphoadenylyl sulfate => Sulfite. Thioredoxin + 3'-Phosphoadenylyl sulfate <=> Thioredoxin disulfide + Sulfite + Adenosine 3',5'-bisphosphate (R02021, EC 1.8.4.8). Catalysed by phosphoadenosine phosphosulfate reductase: cysH (ECIAI1_2866).
(4) Sulfite <=> Hydrogen sulfide. Hydrogen sulfide + 3 NADP+ + 3 H2O <=> Sulfite + 3 NADPH + 3 H+ (R00858, EC 1.8.1.2). Catalysed by sulfite reductase (NADPH) flavoprotein alpha-component: cysJ (ECIAI1_2868); sulfite reductase (NADPH) hemoprotein beta-component: cysI (ECIAI1_2867).

Reaction sequence 2
(1) L-Serine => O-Acetyl-L-serine. L-Serine + Acetyl-CoA <=> O-Acetyl-L-serine + CoA (R00586, EC 2.3.1.30). Catalysed by serine O-acetyltransferase: cysE (ECIAI1_3780).
(2) O-Acetyl-L-serine + Hydrogen sulfide => L-Cysteine. O-Acetyl-L-serine + Hydrogen sulfide <=> L-Cysteine + Acetate (R00897, EC 2.5.1.47). Catalysed by cysteine synthase: cysK (ECIAI1_2472).

Further reactions
  3'-Phosphoadenylyl sulfate => Adenylyl sulfate. 3'-Phosphoadenylyl sulfate + H2O <=> Adenylyl sulfate + Orthophosphate (R00508, EC 3.1.3.7). Catalysed by 3'(2'), 5'-bisphosphate nucleotidase: cysQ (ECIAI1_4448).
  O-Succinyl-L-homoserine + Hydrogen sulfide => Succinate + L-Homocysteine. O-Succinyl-L-homoserine + Hydrogen sulfide <=> L-Homocysteine + Succinate (R01288, EC 2.5.1.48). Catalysed by cystathionine gamma-synthase: metB (ECIAI1_4148).
  Dimethyl sulfoxide => Dimethyl sulfide. Dimethyl sulfide + Menaquinone + H2O <=> Dimethyl sulfoxide + Menaquinol (R09501, EC 1.8.5.3). Catalysed by anaerobic dimethyl sulfoxide reductase subunit A: dmsA (ECIAI1_0934); anaerobic dimethyl sulfoxide reductase subunit B: dmsB (ECIAI1_0935); anaerobic dimethyl sulfoxide reductase subunit C: dmsC (ECIAI1_0936).
  Thiosulfate => Sulfite. Thiosulfate + Cyanide ion <=> Sulfite + Thiocyanate (R01931, EC 2.8.1.1). Catalysed by thiosulfate/3-mercaptopyruvate sulfurtransferase: sseA (ECIAI1_2573); thiosulfate sulfurtransferase: glpE (ECIAI1_3568).
  Thiosulfate <=> Hydrogen sulfide + Sulfite. Thiosulfate + Menaquinol <=> Sulfite + Hydrogen sulfide + Menaquinone (R10149, EC 1.8.5.5). Catalysed by thiosulfate reductase cytochrome b subunit: ydhU (ECIAI1_1721).
  L-Homoserine => O-Succinyl-L-homoserine. Succinyl-CoA + L-Homoserine <=> CoA + O-Succinyl-L-homoserine (R01777, EC 2.3.1.46). Catalysed by homoserine O-succinyltransferase/O-acetyltransferase: metA (ECIAI1_4233).
  Taurine => Sulfite. Taurine + 2-Oxoglutarate + Oxygen <=> Sulfite + Aminoacetaldehyde + Succinate + CO2 (R05320, EC 1.14.11.17). Catalysed by taurine dioxygenase: tauD (ECIAI1_0367).
  Alkanesulfonate => Sulfite. Alkanesulfonate + Reduced FMN + Oxygen <=> Aldehyde + FMN + Sulfite + H2O (R07210, EC 1.14.14.5). Catalysed by FMN reductase: ssuE (ECIAI1_0978); alkanesulfonate monooxygenase: ssuD (ECIAI1_0976).
  Methanesulfonic acid => Sulfite. Methanesulfonic acid + Reduced FMN + Oxygen <=> FMN + Sulfite + H2O + Formaldehyde (R10206, EC 1.14.14.34, 1.14.14.5). Catalysed by FMN reductase: ssuE; alkanesulfonate monooxygenase: ssuD.

Other genes on the map
  cysP (ECIAI1_2482): thiosulfate transporter subunit; periplasmic-binding component of ABC superfamily [K02048]
  sbp (ECIAI1_4122): sulfate transporter subunit; periplasmic-binding component of ABC superfamily [K23163]
  cysU (ECIAI1_2481): sulfate/thiosulfate transporter subunit; membrane component of ABC superfamily [K02046]
  cysW (ECIAI1_2480): sulfate/thiosulfate transporter subunit; membrane component of ABC superfamily [K02047]
  cysA (ECIAI1_2479): sulfate/thiosulfate transporter subunit; ATP-binding component of ABC superfamily [K02045; EC 7.3.2.3]
  tauA (ECIAI1_0364): taurine transporter subunit; periplasmic-binding component of ABC superfamily [K15551]
  tauC (ECIAI1_0366): taurine transporter subunit; membrane component of ABC superfamily [K15552]
  tauB (ECIAI1_0365): taurine transporter subunit; ATP-binding component of ABC superfamily [K10831; EC 7.6.2.7]
  ssuA (ECIAI1_0977): alkanesulfonate transporter subunit; periplasmic-binding component of ABC superfamily [K15553]
  ssuC (ECIAI1_0975): alkanesulfonate transporter subunit; membrane component of ABC superfamily [K15554]
  ssuB (ECIAI1_0974): alkanesulfonate transporter subunit; ATP-binding component of ABC superfamily [K15555; EC 7.6.2.14]

Name of this pathway: Sulfur metabolism - Escherichia coli O8 IAI1 (commensal)
KEGG pathway ecr00920
Class: Metabolism > Energy metabolism

Sulfur is an essential element for life and the metabolism of organic sulfur compounds plays an important role in the global sulfur cycle. Sulfur occurs in various oxidation states ranging from +6 in sulfate to -2 in sulfide (H2S). Sulfate reduction can occur in both an energy consuming assimilatory pathway and an energy producing dissimilatory pathway. The assimilatory pathway, which is found in a wide range of organisms, produces reduced sulfur compounds for the biosynthesis of S-containing amino acids and does not lead to direct excretion of sulfide. In the dissimilatory pathway, which is restricted to obligatory anaerobic bacterial and archaeal lineages, sulfate (or sulfur) is the terminal electron acceptor of the respiratory chain producing large quantities of inorganic sulfide. Both pathways start from the activation of sulfate by reaction with ATP to form adenylyl sulfate (APS). In the assimilatory pathway APS is converted to 3'-phosphoadenylyl sulfate (PAPS) and then reduced to sulfite, and sulfite is further reduced to sulfide by the assimilatory sulfite reductase. In the dissimilatory pathway APS is directly reduced to sulfite, and sulfite is further reduced to sulfide by the dissimilatory sulfite reductase. The capacity for oxidation of sulfur is quite widespread among bacteria and archaea, comprising phototrophs and chemolithoautotrophs. The SOX (sulfur-oxidation) system is a well-known sulfur oxidation pathway and is found in both photosynthetic and non-photosynthetic sulfur-oxidizing bacteria. Green sulfur bacteria and purple sulfur bacteria carry out anoxygenic photosynthesis with reduced sulfur compounds such as sulfide and elemental sulfur, as well as thiosulfate (in some species with the SOX system), as the electron donor for photoautotrophic growth. In some chemolithoautotrophic sulfur oxidizers (such as Thiobacillus denitrificans), it has been suggested that dissimilatory sulfur reduction enzymes operate in the reverse direction, forming a sulfur oxidation pathway from sulfite to APS and then to sulfate.

Modules complete in this genome
  Cysteine biosynthesis, serine => cysteine (M00021)
  Assimilatory sulfate reduction, sulfate => H2S (M00176)
